Vitamins and Cofactor Biosynthesis in Muribaculum intestinale YL27
Subsystem of EMBL GEMs Muribaculum intestinale YL27, a genome-scale metabolic model of Muribaculum intestinale YL27. It holds 4 reactions and 2 genes.
The model file names no subsystems; reactions are grouped by the subsystem or pathway that their identifiers have in BiGG, VMH, KEGG or MetaCyc, so a group may be only a fragment of its pathway.

reaction | equation | compartment | EC | gene rule | PMID
HMPK2: Hydroxymethylpyrimidine kinase (CTP) | 4-Amino-5-hydroxymethyl-2-methylpyrimidine + CTP → 4-Amino-2-methyl-5-phosphomethylpyrimidine + CDP + H+ | cytosol | - | thiD [WP_068960965_1] | -
HMPK3: Hydroxymethylpyrimidine kinase (UTP) | 4-Amino-5-hydroxymethyl-2-methylpyrimidine + UTP → 4-Amino-2-methyl-5-phosphomethylpyrimidine + H+ + UDP | cytosol | - | thiD [WP_068960965_1] | -
HMPK4: Hydroxymethylpyrimidine kinase (GTP) | 4-Amino-5-hydroxymethyl-2-methylpyrimidine + GTP → 4-Amino-2-methyl-5-phosphomethylpyrimidine + GDP + H+ | cytosol | - | thiD [WP_068960965_1] | -
PPNCL: Phosphopantothenate-cysteine ligase | D-4'-Phosphopantothenate + CTP + L-Cysteine → N-((R)-4-Phosphopantothenoyl)-L-cysteine + CDP + H+ + Phosphate | cytosol | 6.3.2.5 | coaBC [WP_068960997_1] | -

Genes: thiD, coaBC